One subsystem of SyntrophocurvumAlkaliphilum.mdl (vicru93/Community-scale-metabolic-modelling-in-AD), a genome-scale metabolic model of an organism or community that the file does not name: 7 reactions and 5 genes.
The model file names no subsystems; reactions are grouped by the subsystem or pathway that their identifiers have in BiGG, VMH, KEGG or MetaCyc, so a group may be only a fragment of its pathway.

- ATP + ACP + hexadecenoate → PPi + AMP + 2 H+ + Hexadecenoyl-ACP in the cytosol. acyl-[acyl-carrier-protein] synthetase  (n-C16:1) (EC 6.2.1.20), encoded by REF_Candidatus_Syntrophocurvum_alkaliphilum_rast.CDS.119 and REF_Candidatus_Syntrophocurvum_alkaliphilum_rast.CDS.119_mRNA.
- (R)-3-hydroxy-cis-dodec-5-enoyl-[acyl-carrier protein] ⇌ H2O + trans-3-cis-5-dodecenoyl-[acyl-carrier protein] in the cytosol. 3-hydroxyacyl-[acyl-carrier-protein] dehydratase (n-C12:1) (EC 4.2.1.61), encoded by REF_Candidatus_Syntrophocurvum_alkaliphilum_rast.CDS.117_mRNA and REF_Candidatus_Syntrophocurvum_alkaliphilum_rast.CDS.117.
- ATP + ddca + ACP → PPi + AMP + H+ + Dodecanoyl-ACP in the cytosol. laurate-[acyl-carrier-protein] ligase (EC 6.2.1.20), encoded by REF_Candidatus_Syntrophocurvum_alkaliphilum_rast.CDS.119 and REF_Candidatus_Syntrophocurvum_alkaliphilum_rast.CDS.119_mRNA.
- R-3-Hydroxyoctadecanoyl-acyl-carrierprotein- ⇌ H2O + trans-octadec-2-enoyl-[acyl-carrier protein] in the cytosol. 3-hydroxyacyl-[acyl-carrier-protein] dehydratase (n-C18:0) (EC 4.2.1.61), encoded by REF_Candidatus_Syntrophocurvum_alkaliphilum_rast.CDS.117_mRNA and REF_Candidatus_Syntrophocurvum_alkaliphilum_rast.CDS.117.
- NADH + H+ + trans-octadec-2-enoyl-[acyl-carrier protein] ⇌ NAD + Octadecanoyl-ACP in the cytosol. enoyl-[acyl-carrier-protein] reductase (NADH) (n-C18:0) (EC 1.3.1.9), encoded by REF_Candidatus_Syntrophocurvum_alkaliphilum_rast.CDS.122.
- ATP + ACP + tetradecenoate → PPi + AMP + 2 H+ + Tetradecenoyl-ACP in the cytosol. acyl-[acyl-carrier-protein] synthetase  (n-C14:1) (EC 6.2.1.20), encoded by REF_Candidatus_Syntrophocurvum_alkaliphilum_rast.CDS.119 and REF_Candidatus_Syntrophocurvum_alkaliphilum_rast.CDS.119_mRNA.
- (R)-3-hydroxy-cis-myristol-7-eoyl-[acyl-carrier protein] ⇌ H2O + trans-3-cis-7-myristoleoyl-[acyl-carrier protein] in the cytosol. 3-hydroxyacyl-[acyl-carrier-protein] dehydratase (n-C14:1) (EC 4.2.1.61), encoded by REF_Candidatus_Syntrophocurvum_alkaliphilum_rast.CDS.117_mRNA and REF_Candidatus_Syntrophocurvum_alkaliphilum_rast.CDS.117.

Subsystem: Cell Envelope Biosynthesis